PWY-8328 in an organism or community that the file does not name
Subsystem of SRR22360819_bin.12 (ParkinsonLab/Chicken_microbiome), a genome-scale metabolic model of an organism or community that the file does not name. It holds 3 reactions and 1 gene.

1. Acetate:CoA ligase (AMP-forming) (rxn00175_c0), EC 6.2.1.1
   ATP + CoA + Acetate -> H+ + PPi + AMP + Acetyl-CoA  (cytosol)
   Genes: k141_108876_10660_9107

2. ATP:acetate adenylyltransferase (rxn00226_c0), EC 6.2.1.1
   ATP + Acetate -> PPi + Acetyl adenylate  (cytosol)
   Genes: k141_108876_10660_9107

3. acetyl adenylate:CoA acetyltransferase (rxn00176_c0), EC 6.2.1.1
   CoA + Acetyl adenylate -> H+ + AMP + Acetyl-CoA  (cytosol)
   Genes: k141_108876_10660_9107